Exchange and demand reactions in Anaerotruncus colihominis DSM 17241
Subsystem of Anaerotruncus colihominis DSM 17241 (cgj-tang/MAMBO_MCMC_run), a genome-scale metabolic model of Anaerotruncus colihominis DSM 17241. It holds 116 reactions.

Boundary reactions, extracellular, both ways: meso-2,6-Diaminoheptanedioate; acetate; N-acetyl-D-glucosamine; N-acetylneuraminate; Adenosylcobalamin; L-alanine; L-arabinose; L-asparagine; L-aspartate(1-); calcium(2+); Cob(I)alamin; cellobiose; L-cysteinylglycine; Chloride; Co2+; cytosine; Cu2+; L-cysteine; laurate; 2-deoxy-D-ribose; Fe2+; Fe3+; Formate; D-Fructose; Fumarate; D-Galactose; D-glucose; L-glutamine; L-glutamate(1-); Glycine; proton; Hydrogen; Water; Hexadecanoate (n-C16:0); L-histidine; Hypoxanthine; L-isoleucine; Indole; potassium; L-leucine; L-lysinium(1+); Maltose; D-Mannose; L-methionine; L-Methionine Sulfoxide; magnesium; Mn2+; Sodium; Nicotinate; NMN; Nitrite; octadecanoate (n-C18:0); L-phenylalanine; hydrogenphosphate; (R)-Pantothenate; L-proline; Putrescine; Pyridoxal; D-ribose; Riboflavin; L-serine; sulfate; Spermidine; Thiamin; L-threonine; Trehalose; L-tryptophan; tetradecanoate (n-C14:0); L-tyrosine; uracil; L-valine; Xanthine; Zinc.
Boundary reactions, extracellular, leaves the system: acetaldehyde; L-alanyl-L-aspartate; L-alanyl-L-glutamine; L-alanyl-L-glutamate; L-alanylglycine; L-alanyl-L-histidine; L-alanyl-L-leucine; L-alanyl-L-threonine; Allantoin; Arbutin; arsenite; arsenate; (R)-3-hydroxybutyrate; butyrate; Cob(II)alamin; Cadmium; N,N-diacetylchitobiose; carbon dioxide; chromate; ethanol; D-Galacturonate; Glycyl-L-asparagine; Glycyl-L-aspartate; Gly-Cys; Glycyl-L-glutamine; Glycyl-L-glutamate; Glycylleucine; Glycyl-L-methionine; Glycylphenylalanine; Glycylproline; Glycyl-L-tyrosine; Hg2+; (S)-malate(2-); D-Methionine; L-methionyl-L-alanine; L-methionine-R-sulfoxide; Ammonium; O2; pyruvate; Salicin; Succinate; Urea.
Boundary reactions, cytosol, leaves the system: Produced biomass.